Lysine metabolism in Aliivibrio salmonicida
Subsystem of Aliivibrio_salmonicida_A_A25_bc69_testmultiplegenomes (TheMEMOLab/SalmonMicrobialGenomeAtlas_SMGA), a genome-scale metabolic model of Aliivibrio salmonicida. It holds 11 reactions and 8 genes.

- L-Aspartate 4-semialdehyde + Pyruvate => 2,3-Dihydrodipicolinate + 2 Water + proton in the cytosol. dihydrodipicolinate synthase, encoded by Aliivibrio_salmonicida_A_A25_bc69__testmultiplegenomes.RAST.CDS.2218.
- 2,3-Dihydrodipicolinate + proton + Nicotinamide adenine dinucleotide phosphate - reduced => Nicotinamide adenine dinucleotide phosphate + 2,3,4,5-Tetrahydrodipicolinate in the cytosol. dihydrodipicolinate reductase (NADPH) (EC 1.3.1.26), encoded by Aliivibrio_salmonicida_A_A25_bc69__testmultiplegenomes.RAST.CDS.468.
- Nicotinamide adenine dinucleotide + 2,3,4,5-Tetrahydrodipicolinate <=> 2,3-Dihydrodipicolinate + proton + Nicotinamide adenine dinucleotide - reduced in the cytosol. 2,3,4,5-Tetrahydrodipicolinate:NAD+ oxidoreductase, encoded by Aliivibrio_salmonicida_A_A25_bc69__testmultiplegenomes.RAST.CDS.468.
- Water + Succinyl-CoA + 2,3,4,5-Tetrahydrodipicolinate => Coenzyme A + N-Succinyl-2-L-amino-6-oxoheptanedioate in the cytosol. tetrahydrodipicolinate succinylase (EC 2.3.1.117), encoded by Aliivibrio_salmonicida_A_A25_bc69__testmultiplegenomes.RAST.CDS.565.
- 2-Oxoglutarate + N-Succinyl-LL-2,6-diaminoheptanedioate <=> L-glutamate + N-Succinyl-2-L-amino-6-oxoheptanedioate in the cytosol. succinyldiaminopimelate transaminase (EC 2.6.1.17), no gene assigned.
- L-2-Amino-6-oxopimelate => Water + proton + 2,3,4,5-Tetrahydrodipicolinate in the cytosol. L-2-Amino-6-oxopimelate conversion to 2,3,4,5-Tetrahydrodipicolinate (spontaneous), no gene assigned.
- Water + N-Succinyl-LL-2,6-diaminoheptanedioate => LL-2,6-Diaminoheptanedioate + Succinate in the cytosol. succinyl-diaminopimelate desuccinylase (EC 3.5.1.18), encoded by Aliivibrio_salmonicida_A_A25_bc69__testmultiplegenomes.RAST.CDS.2214.
- LL-2,6-Diaminoheptanedioate <=> meso-2,6-Diaminoheptanedioate in the cytosol. diaminopimelate epimerase (EC 5.1.1.7), encoded by Aliivibrio_salmonicida_A_A25_bc69__testmultiplegenomes.RAST.CDS.2759.
- meso-2,6-Diaminoheptanedioate + proton => Carbon dioxide + L-lysine in the cytosol. diaminopimelate decarboxylase (EC 4.1.1.20), encoded by Aliivibrio_salmonicida_A_A25_bc69__testmultiplegenomes.RAST.CDS.2760.
- L-lysine <=> (3S)-3,6-Diaminohexanoate in the cytosol. Lysine 2,3-aminomutase (EC 5.4.3.2), encoded by Aliivibrio_salmonicida_A_A25_bc69__testmultiplegenomes.RAST.CDS.2622.
- proton + L-lysine => 1,5-Diaminopentane + Carbon dioxide in the cytosol. lysine decarboxylase (EC 4.1.1.18), encoded by Aliivibrio_salmonicida_A_A25_bc69__testmultiplegenomes.RAST.CDS.2334.

Genes: Aliivibrio_salmonicida_A_A25_bc69__testmultiplegenomes.RAST.CDS.2760, Aliivibrio_salmonicida_A_A25_bc69__testmultiplegenomes.RAST.CDS.2759, Aliivibrio_salmonicida_A_A25_bc69__testmultiplegenomes.RAST.CDS.468, Aliivibrio_salmonicida_A_A25_bc69__testmultiplegenomes.RAST.CDS.2218, Aliivibrio_salmonicida_A_A25_bc69__testmultiplegenomes.RAST.CDS.2622, Aliivibrio_salmonicida_A_A25_bc69__testmultiplegenomes.RAST.CDS.2334, Aliivibrio_salmonicida_A_A25_bc69__testmultiplegenomes.RAST.CDS.2214, Aliivibrio_salmonicida_A_A25_bc69__testmultiplegenomes.RAST.CDS.565